Lactobacillus sp. UMNPBX11 (Tjmoutinho/Lactobacillus): Nicotinate and nicotinamide metabolism
Organism: Lactobacillus sp. UMNPBX11
8 reactions and 7 genes.
The model file names no subsystems; reactions are grouped by the subsystem or pathway that their identifiers have in BiGG, VMH, KEGG or MetaCyc, so a group may be only a fragment of its pathway.

reaction | equation | compartment | EC | gene rule | PMID
Nicotinamide amidohydrolase | H2O + Nicotinamide → NH3 + Niacin | cytosol | 3.5.1.19, 3.5.1.4 | 2042036_._3_._peg_._51 | -
Nicotinate D-ribonucleotide:diphosphate phosphoribosyltransferase | PPi + Nicotinate ribonucleotide ⇌ PRPP + Niacin | cytosol | 2.4.2.11 | 2042036_._3_._peg_._239 | -
Nicotinate-nucleotide:pyrophosphate phosphoribosyltransferase (carboxylating) | H+ + PRPP + Quinolinate → CO2 + PPi + Nicotinate ribonucleotide | cytosol | 2.4.2.19 | 2042036_._3_._peg_._576 | -
ATP:nicotinamide-nucleotide adenylyltransferase | ATP + Nicotinate ribonucleotide ⇌ PPi + Deamido-NAD | cytosol | 2.7.7.1, 2.7.7.18 | 2042036_._3_._peg_._981 or 2042036_._3_._peg_._981 | -
deamido-NAD+:ammonia ligase (AMP-forming) | ATP + NH3 + Deamido-NAD → NAD + PPi + AMP + 2 H+ | cytosol | 6.3.1.5, 6.3.5.1 | 2042036_._3_._peg_._240 | -
ATP:N-ribosylnicotinamide 5'-phosphotransferase | ATP + N-Ribosylnicotinamide ⇌ ADP + H+ + Nicotinamide ribonucleotide | cytosol | 2.7.1.22 | 2042036_._3_._peg_._100 | -
ATP:nicotinamide-nucleotide adenylyltransferase | ATP + Nicotinamide ribonucleotide ⇌ NAD + PPi | cytosol | 2.7.7.1, 2.7.7.18 | 2042036_._3_._peg_._981 | -
ATP:NAD+ 2'-phosphotransferase | ATP + NAD ⇌ NADP + ADP + H+ | cytosol | 2.7.1.23 | 2042036_._3_._peg_._1267 | -

Genes: 2042036_._3_._peg_._576, 2042036_._3_._peg_._51, 2042036_._3_._peg_._981, 2042036_._3_._peg_._239, 2042036_._3_._peg_._100, 2042036_._3_._peg_._1267, 2042036_._3_._peg_._240